370_genome (pavan-kumar-s/community_modelling): alkane biosynthesis II
Organism: an organism or community that the file does not name
33 reactions and 4 genes.

reaction | equation | compartment | EC | gene rule | PMID
Butanoate:CoA ligase (AMP-forming) | ATP + CoA + Butyrate => H+ + AMP + PPi + Butyryl-CoA | cytosol | 6.2.1.3 | NODE_1_938702_936915 or NODE_1_547696_545921 or NODE_2_264072_262264 or NODE_3_23085_24905 | -
Palmitate:CoA ligase (AMP-forming) | ATP + CoA + Palmitate => H+ + AMP + PPi + Palmitoyl-CoA | cytosol | 6.2.1.3 | NODE_1_938702_936915 or NODE_1_547696_545921 or NODE_2_264072_262264 or NODE_3_23085_24905 | -
FACOAL140(ISO) | ATP + CoA + fa1 => AMP + PPi + fa1coa | cytosol | 6.2.1.3 | NODE_1_938702_936915 or NODE_1_547696_545921 or NODE_2_264072_262264 or NODE_3_23085_24905 | -
FACOAL150(anteiso) | ATP + CoA + fa4 => AMP + PPi + fa4coa | cytosol | 6.2.1.3 | NODE_1_938702_936915 or NODE_1_547696_545921 or NODE_2_264072_262264 or NODE_3_23085_24905 | -
FACOAL150(ISO) | ATP + CoA + fa3 => AMP + PPi + fa3coa | cytosol | 6.2.1.3 | NODE_1_938702_936915 or NODE_1_547696_545921 or NODE_2_264072_262264 or NODE_3_23085_24905 | -
FACOAL160(ISO) | ATP + CoA + fa6 => AMP + PPi + fa6coa | cytosol | 6.2.1.3 | NODE_1_938702_936915 or NODE_1_547696_545921 or NODE_2_264072_262264 or NODE_3_23085_24905 | -
FACOAL170(anteiso) | ATP + CoA + fa12 => AMP + PPi + fa12coa | cytosol | 6.2.1.3 | NODE_1_938702_936915 or NODE_1_547696_545921 or NODE_2_264072_262264 or NODE_3_23085_24905 | -
FACOAL170(ISO) | ATP + CoA + fa11 => AMP + PPi + fa11coa | cytosol | 6.2.1.3 | NODE_1_938702_936915 or NODE_1_547696_545921 or NODE_2_264072_262264 or NODE_3_23085_24905 | -
acyl-coenzyme A ligase | ATP + CoA + Myristic acid => H+ + AMP + PPi + Myristoyl-CoA | cytosol | 6.2.1.3 | NODE_1_938702_936915 or NODE_1_547696_545921 or NODE_2_264072_262264 or NODE_3_23085_24905 | -
fatty-acid-CoA ligase (decanoate transport via vectoral Co-A coupling) | ATP [cytosol] + CoA [cytosol] + H+ [extracellular space] + Decanoate [extracellular space] => 2 H+ [cytosol] + AMP [cytosol] + PPi [cytosol] + Decanoyl-CoA [cytosol] | several | 6.2.1.3 | NODE_1_938702_936915 or NODE_1_547696_545921 or NODE_2_264072_262264 or NODE_3_23085_24905 | -
fatty-acid-CoA ligase (dodecanoate transport via vectoral Co-A coupling) | ATP [cytosol] + CoA [cytosol] + H+ [extracellular space] + ddca [extracellular space] => 2 H+ [cytosol] + AMP [cytosol] + PPi [cytosol] + Lauroyl-CoA [cytosol] | several | 6.2.1.3 | NODE_1_938702_936915 or NODE_1_547696_545921 or NODE_2_264072_262264 or NODE_3_23085_24905 | -
fatty-acid-CoA ligase (tetradecanoate transport via vectoral Co-A coupling) | ATP [cytosol] + CoA [cytosol] + H+ [extracellular space] + Myristic acid [extracellular space] => 2 H+ [cytosol] + AMP [cytosol] + PPi [cytosol] + Myristoyl-CoA [cytosol] | several | 6.2.1.3 | NODE_1_938702_936915 or NODE_1_547696_545921 or NODE_2_264072_262264 or NODE_3_23085_24905 | -
fatty-acid-CoA ligase (tetradecenoate transport via vectoral Co-A coupling) | ATP [cytosol] + CoA [cytosol] + H+ [extracellular space] + tetradecenoate [extracellular space] => H+ [cytosol] + AMP [cytosol] + PPi [cytosol] + Tetradecenoyl-CoA [cytosol] | several | 6.2.1.3 | NODE_1_938702_936915 or NODE_1_547696_545921 or NODE_2_264072_262264 or NODE_3_23085_24905 | -
fatty-acid-CoA ligase (hexadecanoate transport via vectoral Co-A coupling) | ATP [cytosol] + CoA [cytosol] + H+ [extracellular space] + Palmitate [extracellular space] => 2 H+ [cytosol] + AMP [cytosol] + PPi [cytosol] + Palmitoyl-CoA [cytosol] | several | 6.2.1.3 | NODE_1_938702_936915 or NODE_1_547696_545921 or NODE_2_264072_262264 or NODE_3_23085_24905 | -
fatty-acid-CoA ligase (hexadecenoate transport via vectoral Co-A coupling) | ATP [cytosol] + CoA [cytosol] + H+ [extracellular space] + hexadecenoate [extracellular space] => H+ [cytosol] + AMP [cytosol] + PPi [cytosol] + Hexadecenoyl-CoA [cytosol] | several | 6.2.1.3 | NODE_1_938702_936915 or NODE_1_547696_545921 or NODE_2_264072_262264 or NODE_3_23085_24905 | -
fatty-acid-CoA ligase (octadecanoate transport via vectoral Co-A coupling) | ATP [cytosol] + CoA [cytosol] + H+ [extracellular space] + ocdca [extracellular space] => 2 H+ [cytosol] + AMP [cytosol] + PPi [cytosol] + strcoa [cytosol] | several | 6.2.1.3 | NODE_1_938702_936915 or NODE_1_547696_545921 or NODE_2_264072_262264 or NODE_3_23085_24905 | -
fatty-acid-CoA ligase (octadecenoate transport via vectoral Co-A coupling) | ATP [cytosol] + CoA [cytosol] + H+ [extracellular space] + octadecenoate [extracellular space] => H+ [cytosol] + AMP [cytosol] + PPi [cytosol] + Octadecenoyl-CoA [cytosol] | several | 6.2.1.3 | NODE_1_938702_936915 or NODE_1_547696_545921 or NODE_2_264072_262264 or NODE_3_23085_24905 | -
fatty-acid-CoA ligase (hexanoate transport via vectoral Co-A coupling) | ATP [cytosol] + CoA [cytosol] + H+ [extracellular space] + Hexanoate [extracellular space] => 2 H+ [cytosol] + AMP [cytosol] + PPi [cytosol] + Hexanoyl-CoA [cytosol] | several | 6.2.1.3 | NODE_1_938702_936915 or NODE_1_547696_545921 or NODE_2_264072_262264 or NODE_3_23085_24905 | -
fatty-acid-CoA ligase (octanoate transport via vectoral Co-A coupling) | ATP [cytosol] + CoA [cytosol] + H+ [extracellular space] + octanoate [extracellular space] => 2 H+ [cytosol] + AMP [cytosol] + PPi [cytosol] + Octanoyl-CoA [cytosol] | several | 6.2.1.3 | NODE_1_938702_936915 or NODE_1_547696_545921 or NODE_2_264072_262264 or NODE_3_23085_24905 | -
octanoyl-CoA ligase | ATP + CoA + octanoate => H+ + AMP + PPi + Octanoyl-CoA | cytosol | 6.2.1.3 | NODE_1_938702_936915 or NODE_1_547696_545921 or NODE_2_264072_262264 or NODE_3_23085_24905 | -
fatty-acid--CoA ligase (octadecynoate) | ATP + CoA + octadecynoate => AMP + PPi + Octadecynoyl-CoA | cytosol | 6.2.1.3 | NODE_1_938702_936915 or NODE_1_547696_545921 or NODE_2_264072_262264 or NODE_3_23085_24905 | -
acyl-coenzyme A ligase | ATP + CoA + ocdca => H+ + AMP + PPi + strcoa | cytosol | 6.2.1.3 | NODE_1_938702_936915 or NODE_1_547696_545921 or NODE_2_264072_262264 or NODE_3_23085_24905 | -
acyl-coenzyme A ligase | ATP + CoA + ddca => H+ + AMP + PPi + Lauroyl-CoA | cytosol | 6.2.1.3 | NODE_1_938702_936915 or NODE_1_547696_545921 or NODE_2_264072_262264 or NODE_3_23085_24905 | -
fatty-acid--CoA ligase (decanoate), peroxisomal | ATP + CoA + Decanoate => H+ + AMP + PPi + Decanoyl-CoA | cytosol | 6.2.1.3 | NODE_1_938702_936915 or NODE_1_547696_545921 or NODE_2_264072_262264 or NODE_3_23085_24905 | -
fatty-acid--CoA ligase (Iso-C16:1) | ATP + CoA + Fatty acid (Iso-C16:1) <=> H+ + AMP + PPi + Iso-C16:1 CoA | cytosol | 6.2.1.3 | NODE_1_938702_936915 or NODE_1_547696_545921 or NODE_2_264072_262264 or NODE_3_23085_24905 | -
fatty-acid--CoA ligase (anteiso-C17:1) | ATP + CoA + Fatty acid (Anteiso-C17:1) <=> H+ + AMP + PPi + Anteiso-C17:1 CoA | cytosol | 6.2.1.3 | NODE_1_938702_936915 or NODE_1_547696_545921 or NODE_2_264072_262264 or NODE_3_23085_24905 | -
fatty-acid--CoA ligase (Iso-C17:1) | ATP + CoA + Fatty acid (Iso-C17:1) <=> H+ + AMP + PPi + Iso-C17:1 CoA | cytosol | 6.2.1.3 | NODE_1_938702_936915 or NODE_1_547696_545921 or NODE_2_264072_262264 or NODE_3_23085_24905 | -
fatty-acid--CoA ligase (Iso-C14:0) | ATP + CoA + fa1 => AMP + PPi + Iso-C14:0 CoA | cytosol | 6.2.1.3 | NODE_1_938702_936915 or NODE_1_547696_545921 or NODE_2_264072_262264 or NODE_3_23085_24905 | -
fatty-acid--CoA ligase (anteiso-C15:0) | ATP + CoA + fa4 => AMP + PPi + Anteiso-C15:0 CoA | cytosol | 6.2.1.3 | NODE_1_938702_936915 or NODE_1_547696_545921 or NODE_2_264072_262264 or NODE_3_23085_24905 | -
fatty-acid--CoA ligase (Iso-C15:0) | ATP + CoA + fa3 => AMP + PPi + Iso-C15:0 CoA | cytosol | 6.2.1.3 | NODE_1_938702_936915 or NODE_1_547696_545921 or NODE_2_264072_262264 or NODE_3_23085_24905 | -
fatty-acid--CoA ligase (Iso-C16:0) | ATP + CoA + fa6 => AMP + PPi + Iso-C16:0 CoA | cytosol | 6.2.1.3 | NODE_1_938702_936915 or NODE_1_547696_545921 or NODE_2_264072_262264 or NODE_3_23085_24905 | -
fatty-acid--CoA ligase (Iso-C17:0) | ATP + CoA + fa11 => AMP + PPi + Iso-C17:0 CoA | cytosol | 6.2.1.3 | NODE_1_938702_936915 or NODE_1_547696_545921 or NODE_2_264072_262264 or NODE_3_23085_24905 | -
acyl coa transferase (c18:1(c9)) | ATP + CoA + Oleate => H+ + AMP + PPi + cis-octadec-9-enoyl-coa | cytosol | 6.2.1.3 | NODE_1_938702_936915 or NODE_1_547696_545921 or NODE_2_264072_262264 or NODE_3_23085_24905 | -

Genes: NODE_1_938702_936915, NODE_1_547696_545921, NODE_2_264072_262264, NODE_3_23085_24905